Exchange/demand reaction in an organism or community that the file does not name
Subsystem of E. coli iJR904 (bioasp/meneco-pp), a genome-scale metabolic model of an organism or community that the file does not name. It holds 150 reactions.
The model file names no subsystems; reactions are grouped by the subsystem or pathway that their identifiers have in BiGG, VMH, KEGG or MetaCyc, so a group may be only a fragment of its pathway.

Boundary reactions, cytosol, leaves the system: 5'-deoxyribose.

Boundary reactions, extraorganism, both ways: 1,5-Diaminopentane; Meso-2,6-Diaminoheptanedioate; 2-Dehydro-3-deoxy-D-gluconate; 4-Aminobutanoate; 4-Hydroxyphenylacetaldehyde; Acetate; Acetoacetate; Acetaldehyde; N-Acetyl-D-galactosamine; N-Acetyl-D-glucosamine; N-Acetyl-D-mannosamine; N-Acetylneuraminate; Adenine; Adenosine; Adenosylcobalamin; 2-Oxoglutarate; ala-L; AMP C10H12N5O7P; arab-L; asn-L; Arsenite; asp-L; Butyrate (n-C4:0); Butanesulfonate; Cob(I)alamin; Cys Gly C5H10N2O3S; Choline C5H14NO; Citrate; Chloride; Co2+; L-Carnitine; Cytosine; Copper; cys-L; Cytidine; dad-2; Deoxyguanosine; Deoxyinosine; Dimethyl sulfide; Dopamine; DTMP C10H13N2O8P; Deoxyuridine; Ethanolamine; Formaldehyde; Iron (Fe3+); Ferrichrome; Formate; D-Fructose; D-Fructuronate; fuc-L; Fumarate; D-Glucose 6-phosphate; D-Galactose; galct-D; D-Galacturonate; D-Glucosamine; Gamma-butyrobetaine; D-Gluconate; D-Glucarate; D-Glucuronate; gln-L; glu-L; Glycine betaine; Glycerol 3-phosphate; Glycerol; Glycolate C2H3O3; Oxidized glutathione; Reduced glutathione; GTP C10H12N5O14P3; Guanine; Hydrogen; H2O; H+; Hexadecanoate (n-C16:0); his-L; hom-L; Hypoxanthine; idon-L; Myo-Inositol; Inosine; Isethionic acid; lac-D; lac-L; Lactose C12H22O11; leu-L; lys-L; mal-L; Maltose C12H22O11; Maltohexaose; Maltotriose C18H32O16; D-Mannose 6-phosphate; D-Mannose; Melibiose C12H22O11; met-D; met-L; metsox-S-L; Magnesium; Manganese; Molybdate; Methanesulfonate; Nitrous oxide; Sodium; Ammonium; Nickel; NMN C11H14N2O8P; Nitrite; Nitrate; Nitric oxide; O2; Octadecanoate (n-C18:0); Ornithine; Phenethylamine; phe-L; Protoheme C34H30FeN4O4; Phosphate; (R)-Pantothenate; Propionate (n-C3:0); Propanal; Phenylpropanoate; Phosphonate; Putrescine; Pyruvate; rib-D; L-Rhamnose; sbt-D; Shikimate; Sulfite; Sulfate; Spermidine; Succinate; Sucrose C12H22O11; Thiamin; Thymine C5H6N2O2; Thymidine C10H14N2O5; Trimethylamine; Trimethylamine N-oxide; Trehalose; trp-L; Thiosulfate; Tetradecanoate (n-C14:0); Tyramine; Uracil; Urea CH4N2O; Uridine; val-L; Xanthine; Xanthosine; xyl-D; Zinc.